2702.99 (emmamglass/Gardnerella_Pangenome): Fatty acid biosynthesis
Organism: Gardnerella vaginalis
36 reactions and 5 genes.
The model file names no subsystems; reactions are grouped by the subsystem or pathway that their identifiers have in BiGG, VMH, KEGG or MetaCyc, so a group may be only a fragment of its pathway.
Gene identifiers with a prefix, such as gvg:HMPREF0421_20805, appear to be sequence matches in KEGG and can belong to other species.

1. Acyl-Coenzyme A Ligase, EC 6.2.1.3
   CoA + Palmitate + ATP => Palmitoyl-CoA + PPi + AMP + H+  (cytosol)
   Genes: gvg:HMPREF0421_20805 or gvh:HMPREF9231_0834 or gvh:HMPREF9231_0620

2. ACCOACr, EC 6.4.1.2
   ATP + Acetyl-CoA + H2CO3 => Malonyl-CoA + ADP + Phosphate + H+  (cytosol)
   Genes: gvg:HMPREF0421_21230

3. FabD, EC 2.3.1.39, 2.3.1.85, 2.3.1.86
   H+ + Malonyl-CoA + ACP <=> CoA + Malonyl-acyl-carrierprotein-  (cytosol)
   Genes: gvg:HMPREF0421_21228

4. 3-oxoacyl-[acyl-carrier-protein] synthase, EC 2.3.1.179, 2.3.1.180, 2.3.1.41
   Myristoyl-ACP + Malonyl-acyl-carrierprotein- <=> 3-oxohexadecanoyl-acp + CO2 + ACP  (cytosol)
   Genes: gvg:HMPREF0421_21228

5. (3R)-3-Hydroxypalmitoyl-[acyl-carrier-protein]:NADP+ oxidoreductase, EC 1.1.1.100, 2.3.1.85, 2.3.1.86
   R-3-hydroxypalmitoyl-acyl-carrierprotein- + NADP + 2 H+ <=> NADPH + 3-oxohexadecanoyl-acp  (cytosol)
   Genes: gvg:HMPREF0421_21228

6. Acetoacetyl-[Acyl-Carrier Protein] Synthase, EC 2.3.1.179, 2.3.1.180, 2.3.1.41
   Acetyl-ACP + Malonyl-acyl-carrierprotein- <=> Acetoacetyl-ACP + CO2 + ACP  (cytosol)
   Genes: gvg:HMPREF0421_21228

7. (3R)-3-Hydroxybutanoyl-[acyl-carrier protein]:NADP+ oxidoreductase, EC 1.1.1.100, 2.3.1.85, 2.3.1.86
   (R)-3-Hydroxybutanoyl-[acyl-carrier protein] + NADP <=> NADPH + Acetoacetyl-ACP  (cytosol)
   Genes: gvg:HMPREF0421_21228

8. 3-Oxoacyl-[Acyl-Carrier-Protein] Synthase Homolog, EC 2.3.1.-, 2.3.1.179, 2.3.1.41
   hexadecanoyl-acp + H+ + Malonyl-acyl-carrierprotein- <=> 3-Oxostearoyl-[acp] + CO2 + ACP  (cytosol)
   Genes: gvg:HMPREF0421_21228

9. Beta-Ketoacyl-Acp Synthetase, EC 2.3.1.179, 2.3.1.180, 2.3.1.41
   Dodecanoyl-ACP + Malonyl-acyl-carrierprotein- <=> CO2 + 3-oxotetradecanoyl-acp + ACP  (cytosol)
   Genes: gvg:HMPREF0421_21228

10. 3-Oxo-Meristoyl-[Acyl-Carrier Protein] Reductase, EC 1.1.1.100, 2.3.1.85, 2.3.1.86
   HMA + NADP <=> 3-oxotetradecanoyl-acp + NADPH  (cytosol)
   Genes: gvg:HMPREF0421_21228

11. 3-oxo-dodecanoyl-[acyl-carrier protein] synthase, EC 2.3.1.179, 2.3.1.180, 2.3.1.41
   Decanoyl-ACP + Malonyl-acyl-carrierprotein- <=> CO2 + 3-oxododecanoyl-acp + ACP  (cytosol)
   Genes: gvg:HMPREF0421_21228

12. 3-Oxo-Dodecanoyl-[Acyl-Carrier Protein] Reductase, EC 1.1.1.100, 2.3.1.85, 2.3.1.86
   D-3-Hydroxydodecanoyl-[acp] + NADP <=> 3-oxododecanoyl-acp + NADPH  (cytosol)
   Genes: gvg:HMPREF0421_21228

13. 3-oxo-decanoyl-[acyl-carrier protein] synthase, EC 2.3.1.179, 2.3.1.180, 2.3.1.41
   Octanoyl-ACP + Malonyl-acyl-carrierprotein- <=> 3-oxodecanoyl-acp + CO2 + ACP  (cytosol)
   Genes: gvg:HMPREF0421_21228

14. (3R)-3-Hydroxydecanoyl-[acyl-carrier-protein]:NADP+ oxidoreductase, EC 1.1.1.100, 2.3.1.85, 2.3.1.86
   (R)-3-Hydroxydecanoyl-[acyl-carrier protein] + NADP <=> NADPH + H+ + 3-oxodecanoyl-acp  (cytosol)
   Genes: gvg:HMPREF0421_21228

15. 3-oxoacyl-[acyl-carrier-protein] synthase III, beta-ketoacyl-ACP synthase III / 3-ketoacyl-acyl carrier protein synthase III (KAS III), EC 2.3.1.179, 2.3.1.180, 2.3.1.38
   Acetyl-CoA + ACP <=> CoA + Acetyl-ACP  (cytosol)
   Genes: gvg:HMPREF0421_21228

16. 3-oxo-hexanoyl-[acyl-carrier protein] synthase, EC 2.3.1.179, 2.3.1.180, 2.3.1.41
   Butyryl-ACP + Malonyl-acyl-carrierprotein- <=> 3-Oxohexanoyl-[acp] + CO2 + ACP  (cytosol)
   Genes: gvg:HMPREF0421_21228

17. 3-Hydroxyhexanoyl-[Acyl-Carrier Protein] Reductase, EC 1.1.1.100, 2.3.1.85, 2.3.1.86
   NADP + D-3-Hydroxyhexanoyl-[acp] <=> NADPH + 3-Oxohexanoyl-[acp]  (cytosol)
   Genes: gvg:HMPREF0421_21228

18. 3-oxo-octanoyl-[acyl-carrier protein] synthase, EC 2.3.1.179, 2.3.1.180, 2.3.1.41
   H+ + Hexanoyl-ACP + Malonyl-acyl-carrierprotein- <=> CO2 + 3-oxooctanoyl-acp + ACP  (cytosol)
   Genes: gvg:HMPREF0421_21228

19. (3R)-3-Hydroxyoctanoyl-[acyl-carrier-protein]:NADP+ oxidoreductase, EC 1.1.1.100, 2.3.1.85, 2.3.1.86
   (R)-3-Hydroxyoctanoyl-[acyl-carrier protein] + NADP <=> 3-oxooctanoyl-acp + NADPH + H+  (cytosol)
   Genes: gvg:HMPREF0421_21228

20. 3-oxoacyl-[acyl-carrier-protein] reductase, EC 1.1.1.100
   NADPH + H+ + 3-Oxostearoyl-[acp] <=> NADP + 3-Hydroxystearoyl-[acp]  (cytosol)
   Genes: gvg:HMPREF0421_21228

21. 3-Hydroxyacyl-Thioester Dehydratase, EC 4.2.1.-
   3-Hydroxystearoyl-[acp] <=> (2E)-Octadecenoyl-[acp] + H2O  (cytosol)
   Genes: gvg:HMPREF0421_21228

22. Trans-Octadec-2-Enoyl-[Acyl-Carrier-Protein] Reductase, EC 1.3.1.-, 1.3.1.9
   Stearoyl-[acyl-carrier protein] + NAD <=> NADH + H+ + (2E)-Octadecenoyl-[acp]  (cytosol)
   Genes: gvg:HMPREF0421_21228

23. Trans Dodec-2-Enoyl-[Acp] Reductase, EC 1.3.1.9, 2.3.1.86
   Dodecanoyl-ACP + NAD <=> (2E)-Dodecenoyl-[acp] + NADH + 2 H+  (cytosol)
   Genes: gvg:HMPREF0421_21228

24. Fatty-Acid Synthase, EC 2.3.1.85, 2.3.1.86, 4.2.1.58
   D-3-Hydroxydodecanoyl-[acp] <=> H2O + (2E)-Dodecenoyl-[acp]  (cytosol)
   Genes: gvg:HMPREF0421_21228

25. 2enoyl-acp reductase (c10:0), EC 1.3.1.9, 2.3.1.86
   Decanoyl-ACP + NAD <=> (2E)-Decenoyl-[acp] + NADH + 2 H+  (cytosol)
   Genes: gvg:HMPREF0421_21228

26. Fatty-Acid Synthase, EC 2.3.1.85, 2.3.1.86, 4.2.1.58
   (R)-3-Hydroxydecanoyl-[acyl-carrier protein] <=> H2O + H+ + (2E)-Decenoyl-[acp]  (cytosol)
   Genes: gvg:HMPREF0421_21228

27. Fatty-Acid Synthase, EC 2.3.1.85, 2.3.1.86, 4.2.1.58
   (R)-3-Hydroxyoctanoyl-[acyl-carrier protein] <=> (2E)-Octenoyl-[acp] + H2O  (cytosol)
   Genes: gvg:HMPREF0421_21228

28. Trans Oct-2-Enoyl-[Acp] Reductase, EC 1.3.1.9, 2.3.1.86
   Octanoyl-ACP + NAD <=> NADH + H+ + (2E)-Octenoyl-[acp]  (cytosol)
   Genes: gvg:HMPREF0421_21228

29. Fatty-Acid Synthase, EC 2.3.1.85, 2.3.1.86, 4.2.1.59
   HMA <=> (2E)-Tetradecenoyl-[acp] + H2O  (cytosol)
   Genes: gvg:HMPREF0421_21228

30. C-acyltransferase(decarboxylating, oxoacyl- and enoyl-reducing), EC 1.3.1.9, 2.3.1.86
   NAD + Myristoyl-ACP <=> NADH + 2 H+ + (2E)-Tetradecenoyl-[acp]  (cytosol)
   Genes: gvg:HMPREF0421_21228

31. 2enoyl-acp reductase (c16:0), EC 1.3.1.9, 2.3.1.86
   NAD + hexadecanoyl-acp <=> (2E)-Hexadecenoyl-[acp] + NADH + H+  (cytosol)
   Genes: gvg:HMPREF0421_21228

32. Fatty-Acid Synthase, EC 2.3.1.85, 2.3.1.86, 4.2.1.61
   2 H+ + R-3-hydroxypalmitoyl-acyl-carrierprotein- <=> H2O + (2E)-Hexadecenoyl-[acp]  (cytosol)
   Genes: gvg:HMPREF0421_21228

33. Trans Hex-2-Enoyl-[Acp]-Reductase, EC 1.3.1.9, 2.3.1.86
   Hexanoyl-ACP + NAD <=> (2E)-Hexenoyl-[acp] + NADH + H+  (cytosol)
   Genes: gvg:HMPREF0421_21228

34. Fatty-Acid Synthase, EC 2.3.1.85, 2.3.1.86, 4.2.1.58
   D-3-Hydroxyhexanoyl-[acp] <=> H2O + (2E)-Hexenoyl-[acp]  (cytosol)
   Genes: gvg:HMPREF0421_21228

35. 2enoyl-acp reductase (c4:0), EC 1.3.1.9, 2.3.1.86
   Butyryl-ACP + NAD <=> But-2-enoyl-[acyl-carrier protein] + NADH + 2 H+  (cytosol)
   Genes: gvg:HMPREF0421_21228

36. Crotonoyl-[Acyl-Carrier-Protein] Hydratase, EC 4.2.1.58
   (R)-3-Hydroxybutanoyl-[acyl-carrier protein] <=> H2O + But-2-enoyl-[acyl-carrier protein]  (cytosol)
   Genes: gvg:HMPREF0421_21228